Pathway: Sulfur cycle - Streptococcus agalactiae CJB111
KEGG pathway sagj01320
Organism: Streptococcus agalactiae CJB111 (Prokaryotes > Bacteria > Bacilli > Streptococcus)
Derived from the reference map by orthology, which does not show that the pathway is active here.
Class: Pathway map

[Reactions]
* Hydrogen sulfide => L-Cysteine. O-Acetyl-L-serine + Hydrogen sulfide <=> L-Cysteine + Acetate (R00897, EC 2.5.1.47). Catalysed by cysteine synthase: cysK (ID870_07680).

[Modules complete in this genome]
* Cysteine biosynthesis, serine => cysteine (M00021)
